A KEGG organism pathway
Organism: Vibrio vulnificus MO6-24/O (Prokaryotes > Bacteria > other Gammaproteobacteria > Vibrio)
Projected from a reference pathway through KEGG orthologs, so not all of it need apply to this organism.

## Reaction sequence 1 (genes listed for only part of it)
1) Pyruvate => (R)-2-Methylmalate. Reaction R07399. No gene is listed for this step.
2) (R)-2-Methylmalate <=> 2-Methylmaleate. (R)-2-Methylmalate <=> 2-Methylmaleate + H2O (R03896, EC 4.2.1.35). Catalysed by 3-isopropylmalate/(R)-2-methylmalate dehydratase large subunit: VVMO6_02652; 3-isopropylmalate/(R)-2-methylmalate dehydratase small subunit: VVMO6_02653.
3) 2-Methylmaleate <=> D-erythro-3-Methylmalate. 2-Methylmaleate + H2O <=> D-erythro-3-Methylmalate (R03898, EC 4.2.1.35). Catalysed by 3-isopropylmalate/(R)-2-methylmalate dehydratase large subunit: VVMO6_02652; 3-isopropylmalate/(R)-2-methylmalate dehydratase small subunit: VVMO6_02653.
4) D-erythro-3-Methylmalate <=> 2-Oxobutanoate. 2-Oxobutanoate + CO2 + NADH + H+ <=> D-erythro-3-Methylmalate + NAD+ (R00994, EC 1.1.1.85). Catalysed by 3-isopropylmalate dehydrogenase: VVMO6_02651.

## Further reactions
- Pyruvate => (S)-2-Acetolactate. (S)-2-Acetolactate + CO2 <=> 2 Pyruvate (R00226, EC 2.2.1.6). Catalysed by acetolactate synthase I/II/III large subunit: VVMO6_00023, VVMO6_02643; acetolactate synthase I/III small subunit: VVMO6_02642; acetolactate synthase II small subunit: VVMO6_00022.
- Itaconate <=> Itaconyl-CoA. ATP + Itaconate + CoA <=> ADP + Orthophosphate + Itaconyl-CoA (R02404, EC 6.2.1.5). Catalysed by succinyl-CoA synthetase alpha subunit: VVMO6_02192; succinyl-CoA synthetase beta subunit: VVMO6_02193.

## Compounds on the reference map, across all species
Pyruvate; Acetyl-CoA; L-Glutamate; 2-Oxoglutarate; Acetate; Glyoxylate; Propanoyl-CoA; 2-Oxobutanoate; cis-Aconitate; Itaconate; Itaconyl-CoA; 4-Methylene-L-glutamate; (R)-Acetoin; (3S)-Citramalyl-CoA; 4-Methylene-L-glutamine; Mesaconate; 2-Methylmaleate; trans-Aconitate; (R)-2-Methylmalate; (S)-2-Methylmalate; 2-Hydroxyglutarate; Propanoyl phosphate; L-threo-3-Methylaspartate; (S)-2-Acetolactate; L-erythro-3-Methylmalyl-CoA; 2-Methylfumaryl-CoA; L-threo-3-Methylmalate; Methyloxaloacetate; D-threo-3-Methylmalate; D-erythro-3-Methylmalate; Parapyruvate; 4-Hydroxy-4-methylglutamate; 4-Methylene-2-oxoglutarate; 4-Methyl-L-glutamate; 2-Hydroxyparaconate

Name of this pathway: C5-Branched dibasic acid metabolism - Vibrio vulnificus MO6-24/O
KEGG pathway vvm00660
Class: Metabolism > Carbohydrate metabolism

## Related pathways
- Glycolysis / Gluconeogenesis; Citrate cycle (TCA cycle); Alanine, aspartate and glutamate metabolism; Valine, leucine and isoleucine biosynthesis; Pyruvate metabolism; Propanoate metabolism; Nicotinate and nicotinamide metabolism
